Alkane metabolism in an organism or community that the file does not name
Subsystem of matlab_r5 (LabFisUFV/lista-GEM), a genome-scale metabolic model of an organism or community that the file does not name. It holds 8 reactions and 7 genes.
The model file names no subsystems; reactions are grouped by the subsystem or pathway that their identifiers have in BiGG, VMH, KEGG or MetaCyc, so a group may be only a fragment of its pathway.

- decane + H+ + NADPH + oxygen -> decanol + H2O + NADP(+) in the cytoplasm. alkane oxidase (C10), encoded by ODQ72881.1 or ODQ74184.1 or ODQ74185.1 or ODQ72881.1 or ODQ74184.1 or ODQ74185.1. Included by getModelFromHomology
- decanol + H2O + 2 NAD <-> decanal + 2 H+ + 2 NADH in the cytoplasm. long-chain alcohol dehydrogenase (C10), encoded by ODQ71100.1 or ODQ68773.1 or ODQ69736.1 or ODQ69736.1 or ODQ73546.1. Included by getModelFromHomology
- decanal + H2O + NAD -> decanoate + 2 H+ + NADH in the cytoplasm. long-chain aldehyde dehydrogenase (C10) (EC 1.2.1.48), encoded by ODQ68773.1 or ODQ69736.1 or ODQ71100.1 or ODQ73546.1. Included by getModelFromHomology
- dodecane + H+ + NADPH + oxygen -> dodecanol + H2O + NADP(+) in the cytoplasm. alkane oxidase (C12), encoded by ODQ72881.1 or ODQ74184.1 or ODQ74185.1 or ODQ72881.1 or ODQ74184.1 or ODQ74185.1. Included by getModelFromHomology
- dodecanol + H2O + 2 NAD <-> dodecanal + 2 H+ + 2 NADH in the cytoplasm. long-chain alcohol dehydrogenase (C12), encoded by ODQ71100.1 or ODQ68773.1 or ODQ69736.1 or ODQ69736.1 or ODQ73546.1. Included by getModelFromHomology
- dodecanal + H2O + NAD -> decanoate + 2 H+ + NADH in the cytoplasm. long-chain aldehyde dehydrogenase (C12) (EC 1.2.1.48), encoded by ODQ71100.1 or ODQ68773.1 or ODQ69736.1 or ODQ69736.1 or ODQ73546.1. Included by getModelFromHomology
- hexadecane + H+ + NADPH + oxygen -> hexadecanol + H2O + NADP(+) in the cytoplasm. alkane oxidase (C16), encoded by ODQ72881.1 or ODQ74184.1 or ODQ74185.1 or ODQ72881.1 or ODQ74184.1 or ODQ74185.1 or ODQ72881.1 or ODQ74184.1 or ODQ74185.1. Included by getModelFromHomology
- hexadecanol + H2O + 2 NAD <-> hexadecanal + 2 H+ + 2 NADH in the cytoplasm. long-chain alcohol dehydrogenase (C16), encoded by ODQ71100.1 or ODQ68773.1 or ODQ69736.1 or ODQ69736.1 or ODQ73546.1. Included by getModelFromHomology